Pathway: Synaptic vesicle cycle - Pteropus vampyrus (Indian flying fox)
KEGG pathway pgig04721
Organism: Pteropus vampyrus (Indian flying fox) (Eukaryotes > Animals > Mammals > Chiroptera)
The steps and any description are KEGG's general ones. This genome's genes are matched to them by orthology.
Class: Organismal Systems > Nervous system

Interactions and regulation (reference wiring, genes placed by orthology):
- Key: -> activation, -| inhibition, => induced expression, =| repressed expression, --- binding, -+- dissociation, ..> indirect effect, -/- lost interaction, ... state change.
- CLTA group (CLTA, CLTB, CLTCL1, CLTC) --- AP2A2 group (AP2A2, AP2A1, AP2B1, AP2M1, AP2S1)
- RAB3A --- RIMS1
- STXBP1 --- STX1A group (STX1A, STX3, STX2, STX1B)
- STX1A group --- SNAP25
- Calcium cation --- SYT1

Genes:
- DNM1 (120601688): dynamin-1 isoform X1 [K01528; EC 3.6.5.5]
- DNM3 (120617671): dynamin-3 isoform X1 [K01528; EC 3.6.5.5]
- ATP6V1H (120607248): V-type proton ATPase subunit H isoform X1 [K02144]
- ATP6V1A (120586637): V-type proton ATPase catalytic subunit A isoform X1 [K02145; EC 7.1.2.2]
- ATP6V0D2 (120585571): V-type proton ATPase subunit d 2 [K02146]
- ATP6V0D1 (120623071): V-type proton ATPase subunit d 1 isoform X1 [K02146]
- ATP6V1B1 (120594507): V-type proton ATPase subunit B, kidney isoform [K02147]
- ATP6V1B2 (120606610): V-type proton ATPase subunit B, brain isoform [K02147]
- ATP6V1C1 (120595414): V-type proton ATPase subunit C 1 isoform X1 [K02148]
- ATP6V1C2 (120621961): V-type proton ATPase subunit C 2 isoform X1 [K02148]
- ATP6V1D (120612760): V-type proton ATPase subunit D [K02149]
- ATP6V1E1 (120607358): V-type proton ATPase subunit E 1 [K02150]
- ATP6V1E2 (120622103): V-type proton ATPase subunit E 2 [K02150]
- ATP6V1F (120601220): V-type proton ATPase subunit F [K02151]
- ATP6V1G1 (120605797): V-type proton ATPase subunit G 1 [K02152]
- ATP6V1G2 (120618948): V-type proton ATPase subunit G 2 [K02152]
- ATP6V1G3 (120619228): V-type proton ATPase subunit G 3 [K02152]
- ATP6V0E2 (120601482): V-type proton ATPase subunit e 2 [K02153]
- ATP6V0E1 (120615065): V-type proton ATPase subunit e 1 [K02153]
- TCIRG1 (120584738): V-type proton ATPase 116 kDa subunit a3 isoform X1 [K02154]
- ATP6V0A4 (120600989): V-type proton ATPase 116 kDa subunit a isoform X1 [K02154]
- ATP6V0A1 (120611080): V-type proton ATPase 116 kDa subunit a1 isoform X1 [K02154]
- ATP6V0A2 (120616118): V-type proton ATPase 116 kDa subunit a2 [K02154]
- ATP6V0C (120620277): V-type proton ATPase 16 kDa proteolipid subunit [K02155]
- ATP6V0B (120619469): V-type proton ATPase 21 kDa proteolipid subunit isoform X1 [K03661]
- CACNA1A (120618508): LOW QUALITY PROTEIN: voltage-dependent P/Q-type calcium channel subunit alpha-1A [K04344]
- STX1A (120591777): syntaxin-1A isoform X1 [K04560]
- CLTA (120598086): clathrin light chain A [K04644]
- CLTB (120616541): LOW QUALITY PROTEIN: clathrin light chain B [K04645]
- CLTCL1 (120606810): clathrin heavy chain 2 isoform X1 [K04646]
- CLTC (120620823): clathrin heavy chain 1 isoform X1 [K04646]
- CACNA1B (120599733): voltage-dependent N-type calcium channel subunit alpha-1B [K04849]
- SLC6A1 (120621460): sodium- and chloride-dependent GABA transporter 1 [K05034]
- SLC6A2 (120617386): solute carrier family 6 (neurotransmitter transporter, noradrenalin) member 2 [K05035]
- SLC6A3 (120586141): sodium-dependent dopamine transporter [K05036]
- SLC6A4 (120621004): solute carrier family 6 (neurotransmitter transporter, serotonin) member 4 [K05037]
- SLC6A5 (120604883): solute carrier family 6 (neurotransmitter transporter, glycine) member 5/9 [K05038]
- SLC6A9 (120619475): solute carrier family 6 (neurotransmitter transporter, glycine) member 5/9 [K05038]
- SLC6A7 (120581201): solute carrier family 6 (neurotransmitter transporter, L-proline) member 7 [K05040]
- SLC6A11 (120621459): sodium- and chloride-dependent GABA transporter 3 [K05044]
- SLC6A12 (120607337): sodium- and chloride-dependent betaine transporter isoform X1 [K05045]
- SLC6A13 (120607338): sodium- and chloride-dependent GABA transporter 2 isoform X1 [K05046]
- SLC1A1 (120620320): solute carrier family 1 (neuronal/epithelial high affinity glutamate transporter), member 1 [K05612]
- SLC1A2 (120605931): excitatory amino acid transporter 2 isoform X1 [K05613]
- SLC1A3 (120586185): excitatory amino acid transporter 1 isoform X1 [K05614]
- SLC1A6 (120606471): solute carrier family 1 (high affinity glutamate/aspartate transporter), member 6 [K05617]
- SLC1A7 (120621112): solute carrier family 1 (glutamate transporter), member 7 [K05618]
- NSF (120589262): vesicle-fusing ATPase [K06027; EC 3.6.4.6]
- RAB3A (120606552): ras-related protein Rab-3A [K07882]
- SLC18A1 (120606608): chromaffin granule amine transporter [K08155]
- SLC18A2 (120609047): synaptic vesicular amine transporter isoform X1 [K08155]
- STX3 (120600699): LOW QUALITY PROTEIN: syntaxin-3 [K08486]
- STX2 (120615986): syntaxin-2 isoform X1 [K08486]
- STX1B (120620067): syntaxin-1B isoform X1 [K08486]
- AP2A2 (120584678): AP-2 complex subunit alpha-2 isoform X1 [K11824]
- AP2A1 (120615574): AP-2 complex subunit alpha-1 [K11824]
- AP2B1 (120620891): AP-2 complex subunit beta isoform X1 [K11825]
- AP2M1 (120593006): AP-2 complex subunit mu isoform X1 [K11826]
- AP2S1 (120617894): AP-2 complex subunit sigma [K11827]
- SLC17A6 (120604265): MFS transporter, ACS family, solute carrier family 17 (sodium-dependent inorganic phosphate cotransporter), member 6/7/8 [K12302]
- SLC17A8 (120614977): MFS transporter, ACS family, solute carrier family 17 (sodium-dependent inorganic phosphate cotransporter), member 6/7/8 [K12302]
- SLC17A7 (120615554): MFS transporter, ACS family, solute carrier family 17 (sodium-dependent inorganic phosphate cotransporter), member 6/7/8 [K12302]
- SLC18A3 (120608968): MFS transporter, DHA1 family, solute carrier family 18 (vesicular acetylcholine transporter), member A3 [K14636]
- SLC32A1 (120603327): vesicular inhibitory amino acid transporter [K15015]
- SYT1 (120583372): synaptotagmin-1 [K15290]
- RIMS1 (120595060): regulating synaptic membrane exocytosis protein 1 [K15291]
- STXBP1 (120601772): syntaxin-binding protein 1 isoform X1 [K15292]
- UNC13C (120604618): protein unc-13 A/B/C [K15293]
- UNC13A (120606533): protein unc-13 A/B/C [K15293]
- 120612884: protein unc-13 A/B/C [K15293]
- CPLX1 (120582935): complexin-1/2 [K15294]
- CPLX2 (120615303): complexin-1/2 [K15294]
- CPLX4 (120584642): complexin-3/4 [K15295]
- CPLX3 (120597790): complexin-3/4 [K15295]
- NAPA (120594173): alpha-soluble NSF attachment protein [K15296]
- SNAP25 (120611909): synaptosomal-associated protein 25 [K18211]
- DNM2 (120610851): dynamin-2 isoform X1 [K23484; EC 3.6.5.5]
